Valine, leucine and isoleucine degradation in Limosilactobacillus reuteri
Subsystem of Lactobacillus reuteri strain KLR2002 (Tjmoutinho/Lactobacillus), a genome-scale metabolic model of Limosilactobacillus reuteri. It holds 5 reactions and 2 genes.
The model file names no subsystems; reactions are grouped by the subsystem or pathway that their identifiers have in BiGG, VMH, KEGG or MetaCyc, so a group may be only a fragment of its pathway.

reaction | equation | compartment | EC | gene rule | PMID
(2S,3S)-3-hydroxy-2-methylbutanoyl-CoA:NAD+ oxidoreductase | NAD + 2-methyl-3-hydroxy-butyryl-CoA <=> NADH + H+ + 2-Methylacetoacetyl-CoA | cytosol | 1.1.1.178, 1.1.1.35 | 1598_._296_._peg_._563 or 1598_._296_._peg_._563 | -
acetyl-CoA:propanoyl-CoA 2-C-acetyltransferase | Acetyl-CoA + Propionyl-CoA <=> CoA + 2-Methylacetoacetyl-CoA | cytosol | 2.3.1.16, 2.3.1.9 | 1598_._296_._peg_._1036 | -
(S)-3-Hydroxy-3-methylglutaryl-CoA hydro-lyase (trans-3-methylglutaconyl-CoA-forming) | HMG-CoA => H2O + 3-Methylglutaconyl-CoA | cytosol | 4.2.1.18 | - | -
3-Methylcrotonoyl-CoA:carbon-dioxide ligase (ADP-forming) | ADP + Phosphate + H+ + 3-Methylglutaconyl-CoA => ATP + H2CO3 + Dimethylacryloyl-CoA | cytosol | 6.4.1.4 | - | -
(2S,3S)-3-Hydroxy-2-methylbutanoyl-CoA hydro-liase | 2-methyl-3-hydroxy-butyryl-CoA => H2O + Tiglyl-CoA | cytosol | 4.2.1.17 | - | -

Genes: 1598_._296_._peg_._563, 1598_._296_._peg_._1036